Other types of O-glycan biosynthesis - Cutibacterium acnes TypeIA2 P.acn17
KEGG pathway pav00514
Organism: Cutibacterium acnes TypeIA2 P.acn17 (Prokaryotes > Bacteria > Actinomycetota > Cutibacterium)
Projected from a reference pathway through KEGG orthologs, so not all of it need apply to this organism.
Only part of this genome's gene assignments is listed here.
Class: Metabolism > Glycan biosynthesis and metabolism

Reactions
  Dolichyl phosphate D-mannose + [Protein]-L-serine <=> Dolichyl phosphate + G13027 (R07620, EC 2.4.1.109). Catalysed by dolichyl-phosphate-mannose-protein mannosyltransferase: TIA2EST22_02615.
